De Novo Triacylglycerol Biosynthesis TG(a-25:0/19:0/a-21:0) (PW148507)

Organism: Mus musculus
Category: Metabolic
Propagated by homology from PW039887

Reactions among these elements:
1. Dihydroxyacetone phosphate + NADH => Glycerol 3-phosphate + NAD; enzyme: Glycerol-3-phosphate dehydrogenase [NAD(+)], cytoplasmic (Gpd1)
2. Anteisopentacosanoyl-CoA + Glycerol 3-phosphate => Coenzyme A + LysoPA(a-25:0/0:0); enzyme: Glycerol-3-phosphate acyltransferase (Gpam)
3. LysoPA(a-25:0/0:0) + Nonadecanoyl-CoA => Coenzyme A + PA(a-25:0/19:0); enzyme: 1-Acyl-sn-glycerol-3-phosphate acyltransferase
4. PA(a-25:0/19:0) + Water => DG(a-25:0/19:0/0:0) + Phosphate; enzyme: Phosphatidate phosphatase
5. DG(a-25:0/19:0/0:0) + Anteisoheneicosanoyl-CoA => TG(a-25:0/19:0/a-21:0) + Coenzyme A; enzyme: Diacylglycerol O-acyltransferase

Proteins:
Glycerol-3-phosphate dehydrogenase [NAD(+)], cytoplasmic (Gpd1, P13707)

Metabolites:
Anteisoheneicosanoyl-CoA; Anteisopentacosanoyl-CoA; Coenzyme A; DG(a-25:0/19:0/0:0); Dihydroxyacetone phosphate; Glycerol 3-phosphate; Hydrogen Ion; LysoPA(a-25:0/0:0); NAD; NADH; Nonadecanoyl-CoA; PA(a-25:0/19:0); Phosphate; TG(a-25:0/19:0/a-21:0); Water

Description:
A triglyceride (TG, triacylglycerol, TAG, or triacylglyceride) is an ester derived from glycerol and three fatty acids. Triglycerides are the main constituents of body fat in humans and other animals, as well as vegetable fat. They are also present in the blood to enable the bidirectional transference of adipose fat and blood glucose from the liver, and are a major component of human skin oils. (Wikipedia) De novo biosynthesis of triglycerides is also known as the phosphatidic acid pathway, and it is mainly associated with the liver and adipose tissue. All membrane-localized enzymes are coloured dark green in the image. First, dihydroxyacetone phosphate (or glycerone phosphate) from glycolysis is used by the cytosolic enzyme glycerol-3-phosphate dehydrogenase [NAD(+)] to synthesize sn-glycerol 3-phosphate. Second, the mitochondrial outer membrane enzyme glycerol-3-phosphate acyltransferase esterifies an acyl-group to the sn-1 position of sn-glycerol 3-phosphate to form 1-acyl-sn-glycerol 3-phosphate (lysophosphatidic acid or LPA). The next three steps are localized to the endoplasmic reticulum membrane. The enzyme 1-acyl-sn-glycerol-3-phosphate acyltransferase converts LPA into phosphatidic acid (1,2-diacyl-sn-glycerol 3-phosphate) by esterifying an acyl-group to the sn-2 position of the glycerol backbone. Next, magnesium-dependent phosphatidate phosphatase catalyzes the conversion of phosphatidic acid into diacylglycerol. Last, the enzyme diacylglycerol O-acyltransferase synthesizes triacylglycerol from diacylglycerol and a fatty acyl-CoA.